A KEGG organism pathway
Organism: Hoyosella subflava (Prokaryotes > Bacteria > Actinomycetota > Hoyosella) (part 5 of 9)
Projected from a reference pathway through KEGG orthologs, so not all of it need apply to this organism.

[Reaction sequence 63]
(9) Crotonoyl-CoA <=> (S)-3-Hydroxybutanoyl-CoA. Reaction R03026 (AS9A_2603, AS9A_3231, fadB, fadB2), as in step 26 of reaction sequence 2.
(10) (S)-3-Hydroxybutanoyl-CoA <=> Acetoacetyl-CoA. Reaction R01975 (fadB, fadB2), as in step 27 of reaction sequence 2.
(11) Acetoacetyl-CoA <=> Acetyl-CoA. Reaction R00238 (AS9A_0436, AS9A_0798, AS9A_0935, AS9A_0948, AS9A_0964, AS9A_0984, AS9A_1734, AS9A_2201, AS9A_2482, AS9A_2651, AS9A_3238, AS9A_3447, fadA, AS9A_0934, AS9A_4001), as in step 28 of reaction sequence 2.

[Reaction sequence 64 (genes listed for only part of it)]
(1) L-Leucine <=> 4-Methyl-2-oxopentanoate. L-Leucine + 2-Oxoglutarate <=> 4-Methyl-2-oxopentanoate + L-Glutamate (R01090, EC 2.6.1.42). Catalysed by branched-chain amino acid aminotransferase: AS9A_1266.
(2) 4-Methyl-2-oxopentanoate + Enzyme N6-(lipoyl)lysine => [Dihydrolipoyllysine-residue (2-methylpropanoyl)transferase] S-(3-methylbutanoyl)dihydrolipoyllysine. 4-Methyl-2-oxopentanoate + Thiamin diphosphate <=> 3-Methyl-1-hydroxybutyl-ThPP + CO2 (R07601, EC 1.2.4.4). Catalysed by 2-oxoisovalerate dehydrogenase E1 component: AS9A_2449. Then: 3-Methyl-1-hydroxybutyl-ThPP + Enzyme N6-(lipoyl)lysine <=> [Dihydrolipoyllysine-residue (2-methylpropanoyl)transferase] S-(3-methylbutanoyl)dihydrolipoyllysine + Thiamin diphosphate (R07602, EC 1.2.4.4). Catalysed by 2-oxoisovalerate dehydrogenase E1 component: AS9A_2449.
(3) [Dihydrolipoyllysine-residue (2-methylpropanoyl)transferase] S-(3-methylbutanoyl)dihydrolipoyllysine <=> 3-Methylbutanoyl-CoA + Enzyme N6-(dihydrolipoyl)lysine. Reaction R04097. No gene is listed for this step.
(4) Enzyme N6-(dihydrolipoyl)lysine <=> Enzyme N6-(lipoyl)lysine. Reaction R07618 (dldH1, dldH2), as in step 6 of reaction sequence 3.
(5) From the product of step 3: 3-Methylbutanoyl-CoA <=> 3-Methylcrotonyl-CoA. 3-Methylbutanoyl-CoA + FAD <=> 3-Methylcrotonyl-CoA + FADH2 (R04095, EC 1.3.8.7). Catalysed by acyl-CoA dehydrogenase: AS9A_0262, AS9A_0439, AS9A_0761, AS9A_1680, AS9A_2951, AS9A_3047, AS9A_3730, AS9A_4405.
(6) 3-Methylcrotonyl-CoA <=> 3-Methylglutaconyl-CoA. ATP + 3-Methylcrotonyl-CoA + HCO3- <=> ADP + Orthophosphate + 3-Methylglutaconyl-CoA (R04138, EC 6.4.1.4). Catalysed by 3-methylcrotonyl-CoA carboxylase alpha subunit: accA (AS9A_4352); 3-methylcrotonyl-CoA carboxylase beta subunit: AS9A_4361.
(7) 3-Methylglutaconyl-CoA <=> (S)-3-Hydroxy-3-methylglutaryl-CoA. Reaction R02085. No gene is listed for this step.
(8) (S)-3-Hydroxy-3-methylglutaryl-CoA <=> Acetoacetate. (S)-3-Hydroxy-3-methylglutaryl-CoA <=> Acetyl-CoA + Acetoacetate (R01360, EC 4.1.3.4). Catalysed by hydroxymethylglutaryl-CoA lyase: AS9A_0708.

[Reaction sequence 65]
(1) L-Glutamine <=> Carbamoyl phosphate. 2 ATP + L-Glutamine + HCO3- + H2O <=> 2 ADP + Orthophosphate + L-Glutamate + Carbamoyl phosphate (R00575, EC 6.3.5.5). Catalysed by carbamoyl-phosphate synthase large subunit: carB (AS9A_1858); carbamoyl-phosphate synthase small subunit: carA (AS9A_1857).
(2) Carbamoyl phosphate <=> N-Carbamoyl-L-aspartate. Carbamoyl phosphate + L-Aspartate <=> Orthophosphate + N-Carbamoyl-L-aspartate (R01397, EC 2.1.3.2). Catalysed by aspartate carbamoyltransferase catalytic subunit: AS9A_1854.
(3) N-Carbamoyl-L-aspartate <=> (S)-Dihydroorotate. (S)-Dihydroorotate + H2O <=> N-Carbamoyl-L-aspartate (R01993, EC 3.5.2.3). Catalysed by dihydroorotase: pyrC (AS9A_1855).
(4) (S)-Dihydroorotate <=> Orotate. (S)-Dihydroorotate + Quinone <=> Orotate + Hydroquinone (R01868, EC 1.3.5.2). Catalysed by dihydroorotate dehydrogenase: pyrD (AS9A_1951), AS9A_2492.
(5) Orotate + 5-Phospho-alpha-D-ribose 1-diphosphate <=> Orotidine 5'-phosphate. Orotidine 5'-phosphate + Diphosphate <=> Orotate + 5-Phospho-alpha-D-ribose 1-diphosphate (R01870, EC 2.4.2.10). Catalysed by orotate phosphoribosyltransferase: pyrE (AS9A_4073).
(6) Orotidine 5'-phosphate <=> UMP. Orotidine 5'-phosphate <=> UMP + CO2 (R00965, EC 4.1.1.23). Catalysed by orotidine-5'-phosphate decarboxylase: pyrF (AS9A_1859).

[Reaction sequence 66]
(1) 5-Amino-6-(1-D-ribitylamino)uracil <=> 5-Amino-5-(4-hydroxybenzyl)-6-(D-ribitylimino)-5,6-dihydrouracil. 5-Amino-6-(1-D-ribitylamino)uracil + L-Tyrosine + S-Adenosyl-L-methionine <=> 5-Amino-5-(4-hydroxybenzyl)-6-(D-ribitylimino)-5,6-dihydrouracil + Iminoglycine + L-Methionine + 5'-Deoxyadenosine (R12161, EC 2.5.1.147). Catalysed by FO synthase: fbiC (AS9A_3366).
(2) 5-Amino-5-(4-hydroxybenzyl)-6-(D-ribitylimino)-5,6-dihydrouracil <=> 7,8-Didemethyl-8-hydroxy-5-deazariboflavin. 5-Amino-5-(4-hydroxybenzyl)-6-(D-ribitylimino)-5,6-dihydrouracil + S-Adenosyl-L-methionine <=> 7,8-Didemethyl-8-hydroxy-5-deazariboflavin + Ammonia + L-Methionine + 5'-Deoxyadenosine (R12162, EC 4.3.1.32). Catalysed by FO synthase: fbiC.
(3) New starting compound: (2S)-2-Phospholactate <=> (2S)-Lactyl-2-diphospho-5'-guanosine. (2S)-2-Phospholactate + GTP <=> (2S)-Lactyl-2-diphospho-5'-guanosine + Diphosphate (R09397, EC 2.7.7.68). Catalysed by 2-phospho-L-lactate/phosphoenolpyruvate guanylyltransferase: AS9A_3180.
(4) (2S)-Lactyl-2-diphospho-5'-guanosine + 7,8-Didemethyl-8-hydroxy-5-deazariboflavin <=> Coenzyme F420-0. 7,8-Didemethyl-8-hydroxy-5-deazariboflavin + (2S)-Lactyl-2-diphospho-5'-guanosine <=> Coenzyme F420-0 + GMP (R09398, EC 2.7.8.28). Catalysed by LPPG:FO 2-phospho-L-lactate transferase: fbiA (AS9A_3810).
(5) Coenzyme F420-0 <=> Coenzyme F420-1. Coenzyme F420-0 + GTP + L-Glutamate <=> Coenzyme F420-1 + GDP + Orthophosphate (R09399, EC 6.3.2.31). Catalysed by dehydro coenzyme F420 reductase / coenzyme F420-0:L-glutamate ligase / coenzyme F420-1:gamma-L-glutamate ligase: AS9A_3811.
(6) Coenzyme F420-1 <=> Coenzyme F420. Coenzyme F420-1 + GTP + L-Glutamate <=> Coenzyme F420 + GDP + Orthophosphate (R09400, EC 6.3.2.34). Catalysed by dehydro coenzyme F420 reductase / coenzyme F420-0:L-glutamate ligase / coenzyme F420-1:gamma-L-glutamate ligase: AS9A_3811.

[Reaction sequence 67 (genes listed for only part of it)]
(1) Sulfur-carrier protein <=> Adenylyl-[sulfur-carrier protein]. Reaction R07459. No gene is listed for this step.
(2) Adenylyl-[sulfur-carrier protein] <=> Thiocarboxy-[sulfur-carrier protein]. Reaction R07461. No gene is listed for this step.
(3) New starting compound: Glycine <=> Iminoglycine. Glycine + Oxygen <=> Iminoglycine + Hydrogen peroxide (R07463, EC 1.4.3.19). Catalysed by glycine oxidase: thiO (AS9A_0537).
(4) 1-Deoxy-D-xylulose 5-phosphate + Iminoglycine + Thiocarboxy-[sulfur-carrier protein] <=> 2-[(2R,5Z)-2-Carboxy-4-methylthiazol-5(2H)-ylidene]ethyl phosphate. 1-Deoxy-D-xylulose 5-phosphate + Iminoglycine + Thiocarboxy-[sulfur-carrier protein] <=> 2-[(2R,5Z)-2-Carboxy-4-methylthiazol-5(2H)-ylidene]ethyl phosphate + Sulfur-carrier protein + 2 H2O (R10247, EC 2.8.1.10). Catalysed by thiazole synthase: thiG (AS9A_0539).
(5) 2-[(2R,5Z)-2-Carboxy-4-methylthiazol-5(2H)-ylidene]ethyl phosphate <=> 2-(2-Carboxy-4-methylthiazol-5-yl)ethyl phosphate. Reaction R09977. No gene is listed for this step.
(6) New starting compound: Aminoimidazole ribotide <=> 4-Amino-2-methyl-5-(phosphooxymethyl)pyrimidine. Aminoimidazole ribotide + S-Adenosyl-L-methionine <=> 4-Amino-2-methyl-5-(phosphooxymethyl)pyrimidine + 5'-Deoxyadenosine + L-Methionine + Formate + CO (R03472, EC 4.1.99.17). Catalysed by phosphomethylpyrimidine synthase: AS9A_0548.
(7) 4-Amino-2-methyl-5-(phosphooxymethyl)pyrimidine <=> 4-Amino-5-hydroxymethyl-2-methylpyrimidine diphosphate. ATP + 4-Amino-2-methyl-5-(phosphooxymethyl)pyrimidine <=> ADP + 4-Amino-5-hydroxymethyl-2-methylpyrimidine diphosphate (R04509, EC 2.7.4.7). Catalysed by hydroxymethylpyrimidine/phosphomethylpyrimidine kinase: AS9A_0547.
(8) 4-Amino-5-hydroxymethyl-2-methylpyrimidine diphosphate + 2-(2-Carboxy-4-methylthiazol-5-yl)ethyl phosphate <=> Thiamin monophosphate. 4-Amino-5-hydroxymethyl-2-methylpyrimidine diphosphate + 2-(2-Carboxy-4-methylthiazol-5-yl)ethyl phosphate <=> Thiamin monophosphate + Diphosphate + CO2 (R10712, EC 2.5.1.3). Catalysed by thiamine-phosphate pyrophosphorylase: thiE (AS9A_0536).
(9) Thiamin monophosphate <=> Thiamin diphosphate. ATP + Thiamin monophosphate <=> ADP + Thiamin diphosphate (R00617, EC 2.7.4.16). Catalysed by thiamine-monophosphate kinase: thiL (AS9A_3176).

[Reaction sequence 68]
(1) Very-long-chain acyl-CoA <=> Very-long-chain alpha-carboxyacyl-CoA. ATP + Very-long-chain acyl-CoA + HCO3- <=> ADP + Orthophosphate + Very-long-chain alpha-carboxyacyl-CoA (R13256, EC 6.4.1.-). Catalysed by acetyl-CoA/propionyl-CoA/long-chain acyl-CoA carboxylase, biotin carboxylase, biotin carboxyl carrier protein: AS9A_3838; long-chain acyl-CoA carboxylase carboxyl transferase subunit: AS9A_0109; propionyl-CoA/long-chain acyl-CoA carboxylase carboxyl transferase subunit: AS9A_3832.
(2) New starting compound: Meromycolic acid <=> Meromycoloyl-[acp Pks13]. ATP + Meromycolic acid + Acyl-carrier protein <=> AMP + Diphosphate + Meromycoloyl-[acp Pks13] (R13274, EC 6.2.1.-). Catalysed by fatty acyl-AMP ligase FadD32: AS9A_0107.
(3) Meromycoloyl-[acp Pks13] + Very-long-chain alpha-carboxyacyl-CoA + alpha,alpha-Trehalose <=> Trehalose mycolic-beta-ketoester. Meromycoloyl-[acp] + Very-long-chain alpha-carboxyacyl-CoA + alpha,alpha-Trehalose <=> Trehalose mycolic-beta-ketoester + CoA + CO2 + Acyl-carrier protein (R13275). Catalysed by polyketide synthase 13: AS9A_0108.
(4) Trehalose mycolic-beta-ketoester <=> Trehalose monomycolate. Trehalose monomycolate + NADP+ <=> Trehalose mycolic-beta-ketoester + NADPH + H+ (R13276). Catalysed by mycolic acid reductase: AS9A_1039.
(5) Trehalose monomycolate <=> Trehalose dimycolate. 2 Trehalose monomycolate <=> alpha,alpha-Trehalose + Trehalose dimycolate (R13277, EC 2.3.1.122). Catalysed by diacylglycerol O-acyltransferase / trehalose O-mycolyltransferase / mycolyltransferase Ag85: AS9A_0103, AS9A_2084.
(6) From the product of step 4: Trehalose monomycolate <=> mAGP. Trehalose monomycolate + AGP <=> alpha,alpha-Trehalose + mAGP (R13278, EC 2.3.1.-). Catalysed by diacylglycerol O-acyltransferase / trehalose O-mycolyltransferase / mycolyltransferase Ag85: AS9A_0103, AS9A_2084.
(7) From the product of step 4: Trehalose monomycolate + D-Glucose <=> Glucose monomycolate. Trehalose monomycolate + D-Glucose <=> alpha,alpha-Trehalose + Glucose monomycolate (R13280, EC 2.3.1.-). Catalysed by diacylglycerol O-acyltransferase / trehalose O-mycolyltransferase / mycolyltransferase Ag85: AS9A_0103, AS9A_2084.

[Reaction sequence 69 (genes listed for only part of it)]
(1) Oxaloacetate + Propanoyl-CoA <=> 2-Methylcitrate. Reaction R00931. No gene is listed for this step.
(2) 2-Methylcitrate <=> 2-Methyl-trans-aconitate. Reaction R11263. No gene is listed for this step.
(3) 2-Methyl-trans-aconitate <=> (Z)-But-2-ene-1,2,3-tricarboxylate. Reaction R11264. No gene is listed for this step.
* Alternative to steps 2-3: 2-Methylcitrate <=> (Z)-But-2-ene-1,2,3-tricarboxylate. 2-Methylcitrate <=> (Z)-But-2-ene-1,2,3-tricarboxylate + H2O (R04424, EC 4.2.1.79). Catalysed by 2-methylcitrate dehydratase: prpD (AS9A_3035).
(4) (Z)-But-2-ene-1,2,3-tricarboxylate <=> (2S,3R)-3-Hydroxybutane-1,2,3-tricarboxylate. (2S,3R)-3-Hydroxybutane-1,2,3-tricarboxylate <=> (Z)-But-2-ene-1,2,3-tricarboxylate + H2O (R04425, EC 4.2.1.99). Catalysed by aconitate hydratase A / 2-methylisocitrate dehydratase: AS9A_1914, acnA1.
(5) (2S,3R)-3-Hydroxybutane-1,2,3-tricarboxylate <=> Succinate. (2S,3R)-3-Hydroxybutane-1,2,3-tricarboxylate <=> Pyruvate + Succinate (R00409, EC 4.1.3.30). Catalysed by isocitrate/methylisocitrate lyase: AS9A_0605.
(6) Succinate <=> Fumarate. Reaction R02164 (sdhA, sdhB, sdhC, sdhD, frdA, frdBC, AS9A_2958, frdD), as in step 8 of reaction sequence 3.
(7) Fumarate <=> (S)-Malate. Reaction R01082 (fumC), as in step 9 of reaction sequence 3.
(8) (S)-Malate <=> Oxaloacetate. Reaction R00361 (AS9A_1608), as in step 10 of reaction sequence 3.

[Reaction sequence 70 (genes listed for only part of it)]
(1) Acetyl-CoA + Oxaloacetate <=> Citrate. Reaction R00351 (AS9A_0852, gltA), as in step 1 of reaction sequence 3.
(2) Citrate <=> cis-Aconitate. Reaction R01325 (AS9A_1914, acnA1), as in step 2 of reaction sequence 3.
(3) cis-Aconitate <=> Isocitrate. Reaction R01900 (AS9A_1914, acnA1), as in step 2 of reaction sequence 3.
(4) Isocitrate <=> Glyoxylate. Isocitrate <=> Succinate + Glyoxylate (R00479, EC 4.1.3.1). Catalysed by isocitrate/methylisocitrate lyase: AS9A_0605.
(5) Acetyl-CoA + Glyoxylate <=> (S)-Malate. (S)-Malate + CoA <=> Acetyl-CoA + H2O + Glyoxylate (R00472, EC 2.3.3.9). Catalysed by malate synthase: glcB (AS9A_3133).
(6) (S)-Malate <=> Oxaloacetate. Reaction R00342. No gene is listed for this step.

[Reaction sequence 71 (genes listed for only part of it)]
(1) Xanthine <=> Urate. Reaction R02103 or R02107. No gene is listed for this step.
(2) Urate <=> 5-Hydroxyisourate. Urate + Oxygen + H2O <=> 5-Hydroxyisourate + Hydrogen peroxide (R02106, EC 1.7.3.3). Catalysed by urate oxidase: AS9A_4198.
(3) 5-Hydroxyisourate <=> 5-Hydroxy-2-oxo-4-ureido-2,5-dihydro-1H-imidazole-5-carboxylate. 5-Hydroxyisourate + H2O <=> 5-Hydroxy-2-oxo-4-ureido-2,5-dihydro-1H-imidazole-5-carboxylate (R06601, EC 3.5.2.17). Catalysed by 5-hydroxyisourate hydrolase: AS9A_2531.
(4) 5-Hydroxy-2-oxo-4-ureido-2,5-dihydro-1H-imidazole-5-carboxylate <=> (S)-Allantoin. 5-Hydroxy-2-oxo-4-ureido-2,5-dihydro-1H-imidazole-5-carboxylate <=> (S)-Allantoin + CO2 (R06604, EC 4.1.1.97). Catalysed by 2-oxo-4-hydroxy-4-carboxy-5-ureidoimidazoline decarboxylase: AS9A_4199, AS9A_4232.
(5) (S)-Allantoin <=> Allantoate. (S)-Allantoin + H2O <=> Allantoate (R02425, EC 3.5.2.5). Catalysed by allantoinase: AS9A_4184.
(6) Allantoate <=> Urea. Allantoate + H2O <=> (S)-Ureidoglycolate + Urea (R02422, EC 3.5.3.4). Catalysed by allantoicase: AS9A_4183.

[Reaction sequence 72 (genes listed for only part of it)]
(1) Betaine <=> N,N-Dimethylglycine. Reaction R13016. No gene is listed for this step.
(2) N,N-Dimethylglycine <=> Sarcosine. N,N-Dimethylglycine + Tetrahydrofolate + Oxygen <=> Sarcosine + 5,10-Methylenetetrahydrofolate + Hydrogen peroxide (R01564, EC 1.5.3.10). Catalysed by dimethylglycine oxidase: AS9A_0968, AS9A_1005.
(3) Sarcosine <=> Glycine. Sarcosine + H2O + Oxygen <=> Glycine + Formaldehyde + Hydrogen peroxide (R00610, EC 1.5.3.1). Catalysed by sarcosine oxidase: AS9A_2250, AS9A_3013; sarcosine oxidase, subunit alpha: soxA (AS9A_0998); sarcosine oxidase, subunit beta: soxB (AS9A_1000); sarcosine oxidase, subunit delta: soxD (AS9A_0999); sarcosine oxidase, subunit gamma: soxG (AS9A_0997). Alternatively: Sarcosine + Tetrahydrofolate + Oxygen <=> Glycine + 5,10-Methylenetetrahydrofolate + Hydrogen peroxide (R12967, EC 1.5.3.24). Catalysed by sarcosine oxidase, subunit alpha: soxA; sarcosine oxidase, subunit beta: soxB; sarcosine oxidase, subunit delta: soxD; sarcosine oxidase, subunit gamma: soxG.
(4) Glycine <=> L-Serine. 5,10-Methylenetetrahydrofolate + Glycine + H2O <=> Tetrahydrofolate + L-Serine (R00945, EC 2.1.2.1). Catalysed by glycine hydroxymethyltransferase: glyA1 (AS9A_1001), AS9A_3260, AS9A_3407.
(5) L-Serine <=> Pyruvate. L-Serine <=> Pyruvate + Ammonia (R00220, EC 4.3.1.17, 4.3.1.19). Catalysed by L-serine dehydratase: sdaA (AS9A_0995); threonine dehydratase: ilvA (AS9A_1379).

[Reaction sequence 73 (genes listed for only part of it)]
(1) L-Tyrosine <=> 3-(4-Hydroxyphenyl)pyruvate. L-Tyrosine + 2-Oxoglutarate <=> 3-(4-Hydroxyphenyl)pyruvate + L-Glutamate (R00734, EC 2.6.1.9). Catalysed by histidinol-phosphate aminotransferase: AS9A_0178, AS9A_1241, AS9A_1439.
(2) 3-(4-Hydroxyphenyl)pyruvate <=> Homogentisate. 3-(4-Hydroxyphenyl)pyruvate + Oxygen <=> Homogentisate + CO2 (R02521, EC 1.13.11.27). Catalysed by 4-hydroxyphenylpyruvate dioxygenase: AS9A_2446, AS9A_2764.
(3) Homogentisate <=> 4-Maleylacetoacetate. Homogentisate + Oxygen <=> 4-Maleylacetoacetate (R02519, EC 1.13.11.5). Catalysed by homogentisate 1,2-dioxygenase: AS9A_2771.
(4) 4-Maleylacetoacetate <=> 4-Fumarylacetoacetate. Reaction R03181. No gene is listed for this step.
(5) 4-Fumarylacetoacetate <=> Acetoacetate + Fumarate. Acetoacetate + Fumarate <=> 4-Fumarylacetoacetate + H2O (R01364, EC 3.7.1.2). Catalysed by fumarylacetoacetase: AS9A_2769.

[Reaction sequence 74 (genes listed for only part of it)]
(1) L-Valine <=> 3-Methyl-2-oxobutanoic acid. Reaction R01214 (AS9A_1266), as in step 5 of reaction sequence 8.
(2) 3-Methyl-2-oxobutanoic acid <=> 2-Dehydropantoate. 5,10-Methylenetetrahydrofolate + 3-Methyl-2-oxobutanoic acid + H2O <=> Tetrahydrofolate + 2-Dehydropantoate (R01226, EC 2.1.2.11). Catalysed by 3-methyl-2-oxobutanoate hydroxymethyltransferase: panB (AS9A_1251).
(3) 2-Dehydropantoate <=> (R)-Pantoate. Reaction R02472. No gene is listed for this step.
(4) New starting compound: L-Aspartate <=> beta-Alanine. L-Aspartate <=> beta-Alanine + CO2 (R00489, EC 4.1.1.11, 4.1.1.15). Catalysed by aspartate 1-decarboxylase: panD (AS9A_0322); glutamate decarboxylase: AS9A_2484.
(5) (R)-Pantoate + beta-Alanine <=> Pantothenate. ATP + (R)-Pantoate + beta-Alanine <=> AMP + Diphosphate + Pantothenate (R02473, EC 6.3.2.1). Catalysed by pantoate--beta-alanine ligase: AS9A_0321.

[Reaction sequence 75 (genes listed for only part of it)]
(1) Sulfate <=> Adenylyl sulfate. ATP + Sulfate <=> Diphosphate + Adenylyl sulfate (R00529, EC 2.7.7.4). Catalysed by sulfate adenylyltransferase subunit 1: cysN (AS9A_1187); sulfate adenylyltransferase subunit 2: cysD (AS9A_1188).
(2) Adenylyl sulfate <=> 3'-Phosphoadenylyl sulfate. Reaction R00509. No gene is listed for this step.
(3) 3'-Phosphoadenylyl sulfate <=> Sulfite. Thioredoxin + 3'-Phosphoadenylyl sulfate <=> Thioredoxin disulfide + Sulfite + Adenosine 3',5'-bisphosphate (R02021, EC 1.8.4.8). Catalysed by phosphoadenosine phosphosulfate reductase: cysH (AS9A_1189).
(4) Sulfite <=> Hydrogen sulfide. Hydrogen sulfide + 3 NADP+ + 3 H2O <=> Sulfite + 3 NADPH + 3 H+ (R00858, EC 1.8.1.2). Catalysed by sulfite reductase (NADPH) flavoprotein alpha-component: AS9A_3046. Alternatively: Hydrogen sulfide + 6 Oxidized ferredoxin + 3 H2O <=> Sulfite + 6 Reduced ferredoxin + 6 H+ (R00859, EC 1.8.7.1). Catalysed by sulfite reductase (ferredoxin): AS9A_1191.

[Reaction sequence 76 (genes listed for only part of it)]
(1) D-Glucose 1-phosphate <=> ADP-glucose. Reaction R00948 (AS9A_1338, glgC), as in step 3 of reaction sequence 41.
(2) ADP-glucose <=> Amylose. Reaction R02421. No gene is listed for this step.
(3) Amylose <=> Starch. Reaction R02110 (AS9A_1343, AS9A_3233, AS9A_3224), as in step 5 of reaction sequence 41.
(4) Starch <=> Maltodextrin. Starch + n H2O <=> (n+1) Maltodextrin (R11261, EC 3.2.1.68). Catalysed by isoamylase: AS9A_1337.
(5) Maltodextrin <=> 1-alpha-D-[(1->4)-alpha-D-Glucosyl](n-1)-alpha-D-glucopyranoside (R01824, EC 5.4.99.15). Catalysed by (1->4)-alpha-D-glucan 1-alpha-D-glucosylmutase: AS9A_1336.
(6) 1-alpha-D-[(1->4)-alpha-D-Glucosyl](n-1)-alpha-D-glucopyranoside <=> alpha,alpha-Trehalose. Reaction R11256. No gene is listed for this step.

[Reaction sequence 77 (genes listed for only part of it)]
(1) GTP <=> (8S)-3',8-Cyclo-7,8-dihydroguanosine 5'-triphosphate. GTP + S-Adenosyl-L-methionine + Reduced acceptor <=> (8S)-3',8-Cyclo-7,8-dihydroguanosine 5'-triphosphate + 5'-Deoxyadenosine + L-Methionine + Acceptor (R09394, EC 4.1.99.22). Catalysed by GTP 3',8-cyclase: moaA (AS9A_0834).
(2) (8S)-3',8-Cyclo-7,8-dihydroguanosine 5'-triphosphate <=> Precursor Z. (8S)-3',8-Cyclo-7,8-dihydroguanosine 5'-triphosphate + H2O <=> Precursor Z + Diphosphate (R11372, EC 4.6.1.17). Catalysed by cyclic pyranopterin monophosphate synthase: AS9A_0825.
(3) Precursor Z <=> Molybdopterin. Precursor Z + 2 Thiocarboxy-[sulfur-carrier protein] <=> Molybdopterin + 2 Sulfur-carrier protein (R09395, EC 2.8.1.12). Catalysed by molybdopterin synthase catalytic subunit: moaB (AS9A_0827).
(4) Molybdopterin <=> Adenylated molybdopterin. Reaction R09726. No gene is listed for this step.
(5) Adenylated molybdopterin <=> Molybdoenzyme molybdenum cofactor. Adenylated molybdopterin + Molybdate <=> Molybdoenzyme molybdenum cofactor + AMP + H2O (R09735, EC 2.10.1.1). Catalysed by molybdopterin molybdotransferase: AS9A_0566, moeA (AS9A_3556).

[Reaction sequence 78 (genes listed for only part of it)]
(1) AMP <=> IMP. Reaction R00181. No gene is listed for this step.
(2) IMP <=> Inosine. IMP + H2O <=> Inosine + Orthophosphate (R01126, EC 3.1.3.5). Catalysed by 5'-nucleotidase: AS9A_0176; 5'-nucleotidase: AS9A_4354.
(3) From the substrate of step 1: AMP <=> Adenosine. AMP + H2O <=> Adenosine + Orthophosphate (R00183, EC 3.1.3.5). Catalysed by 5'-nucleotidase: AS9A_0176; 5'-nucleotidase: AS9A_4354.
(4) Adenosine <=> Inosine. Adenosine + H2O <=> Inosine + Ammonia (R01560, EC 3.5.4.4). Catalysed by adenosine deaminase: AS9A_3870; purine-nucleoside/S-methyl-5'-thioadenosine phosphorylase / adenosine deaminase: AS9A_1331.
(5) Inosine <=> Hypoxanthine. Inosine + Orthophosphate <=> Hypoxanthine + alpha-D-Ribose 1-phosphate (R01863, EC 2.4.2.1). Catalysed by purine-nucleoside phosphorylase: AS9A_3861; purine-nucleoside/S-methyl-5'-thioadenosine phosphorylase / adenosine deaminase: AS9A_1331.
(6) Hypoxanthine <=> Xanthine. Reaction R01768 or R01769. No gene is listed for this step.
(7) Xanthine <=> Urate. Reaction R02103 or R02107. No gene is listed for this step.

[Reaction sequence 79]
(1) Chorismate <=> Prephenate (R01715, EC 5.4.99.5). Catalysed by chorismate mutase: AS9A_3586.
(2) Prephenate <=> Phenylpyruvate. Prephenate <=> Phenylpyruvate + H2O + CO2 (R01373, EC 4.2.1.51). Catalysed by prephenate dehydratase: AS9A_0084.
(3) Phenylpyruvate <=> L-Phenylalanine. L-Phenylalanine + 2-Oxoglutarate <=> Phenylpyruvate + L-Glutamate (R00694, EC 2.6.1.9). Catalysed by histidinol-phosphate aminotransferase: AS9A_0178, AS9A_1241, AS9A_1439.

[Reaction sequence 80 (genes listed for only part of it)]
(1) Tetrahydrofolate <=> 5,10-Methylenetetrahydrofolate. Reaction R00945 (glyA1, AS9A_3260, AS9A_3407), as in step 4 of reaction sequence 72.
(2) 5,10-Methylenetetrahydrofolate <=> 5,10-Methenyltetrahydrofolate. 5,10-Methylenetetrahydrofolate + NADP+ <=> 5,10-Methenyltetrahydrofolate + NADPH (R01220, EC 1.5.1.5). Catalysed by methylenetetrahydrofolate dehydrogenase (NADP+) / methenyltetrahydrofolate cyclohydrolase: folD (AS9A_0967), AS9A_0975, AS9A_3990.
(3) 5,10-Methenyltetrahydrofolate <=> 10-Formyltetrahydrofolate. 5,10-Methenyltetrahydrofolate + H2O <=> 10-Formyltetrahydrofolate + H+ (R01655, EC 3.5.4.9). Catalysed by methylenetetrahydrofolate dehydrogenase (NADP+) / methenyltetrahydrofolate cyclohydrolase: folD, AS9A_0975, AS9A_3990.
(4) 10-Formyltetrahydrofolate <=> Tetrahydrofolate. Reaction R00943. No gene is listed for this step.

[Reaction sequence 81 (genes listed for only part of it)]
(1) Pyruvate <=> (R)-2-Methylmalate. Reaction R07399. No gene is listed for this step.
(2) (R)-2-Methylmalate <=> 2-Methylmaleate. (R)-2-Methylmalate <=> 2-Methylmaleate + H2O (R03896, EC 4.2.1.35). Catalysed by 3-isopropylmalate/(R)-2-methylmalate dehydratase large subunit: AS9A_3185, leuC1; 3-isopropylmalate/(R)-2-methylmalate dehydratase small subunit: leuD, leuD1.
(3) 2-Methylmaleate <=> D-erythro-3-Methylmalate. 2-Methylmaleate + H2O <=> D-erythro-3-Methylmalate (R03898, EC 4.2.1.35). Catalysed by 3-isopropylmalate/(R)-2-methylmalate dehydratase large subunit: AS9A_3185, leuC1; 3-isopropylmalate/(R)-2-methylmalate dehydratase small subunit: leuD, leuD1.
(4) D-erythro-3-Methylmalate <=> 2-Oxobutanoate. 2-Oxobutanoate + CO2 + NADH + H+ <=> D-erythro-3-Methylmalate + NAD+ (R00994, EC 1.1.1.85). Catalysed by 3-isopropylmalate dehydrogenase: AS9A_1482, leuB.

[Reaction sequence 82 (genes listed for only part of it)]
(1) GMP <=> Guanosine. GMP + H2O <=> Guanosine + Orthophosphate (R01227, EC 3.1.3.5). Catalysed by 5'-nucleotidase: AS9A_0176; 5'-nucleotidase: AS9A_4354.
(2) Guanosine <=> Guanine. Guanosine + Orthophosphate <=> Guanine + alpha-D-Ribose 1-phosphate (R02147, EC 2.4.2.1). Catalysed by purine-nucleoside phosphorylase: AS9A_3861; purine-nucleoside/S-methyl-5'-thioadenosine phosphorylase / adenosine deaminase: AS9A_1331.
(3) Guanine <=> Xanthine. Guanine + H2O <=> Xanthine + Ammonia (R01676, EC 3.5.4.3). Catalysed by guanine deaminase: AS9A_4197.
(4) Xanthine <=> Urate. Reaction R02103 or R02107. No gene is listed for this step.

[Reaction sequence 83 (genes listed for only part of it)]
(1) 5-(2-Hydroxyethyl)-4-methylthiazole <=> 4-Methyl-5-(2-phosphooxyethyl)thiazole. Reaction R04448. No gene is listed for this step.
(2) New starting compound: 4-Amino-5-hydroxymethyl-2-methylpyrimidine <=> 4-Amino-2-methyl-5-(phosphooxymethyl)pyrimidine. ATP + 4-Amino-5-hydroxymethyl-2-methylpyrimidine <=> ADP + 4-Amino-2-methyl-5-(phosphooxymethyl)pyrimidine (R03471, EC 2.7.1.49). Catalysed by hydroxymethylpyrimidine/phosphomethylpyrimidine kinase: AS9A_0547.
(3) 4-Amino-2-methyl-5-(phosphooxymethyl)pyrimidine <=> 4-Amino-5-hydroxymethyl-2-methylpyrimidine diphosphate. Reaction R04509 (AS9A_0547), as in step 7 of reaction sequence 67.
(4) 4-Amino-5-hydroxymethyl-2-methylpyrimidine diphosphate + 4-Methyl-5-(2-phosphooxyethyl)thiazole <=> Thiamin monophosphate. 4-Amino-5-hydroxymethyl-2-methylpyrimidine diphosphate + 4-Methyl-5-(2-phosphooxyethyl)thiazole <=> Diphosphate + Thiamin monophosphate (R03223, EC 2.5.1.3). Catalysed by thiamine-phosphate pyrophosphorylase: thiE.

[Reaction sequence 84 (genes listed for only part of it)]
(1) Putrescine <=> N-Acetylputrescine. Reaction R01156. No gene is listed for this step.
(2) N-Acetylputrescine <=> N4-Acetylaminobutanal. N-Acetylputrescine + H2O + Oxygen <=> N4-Acetylaminobutanal + Ammonia + Hydrogen peroxide (R04025, EC 1.4.3.4). Catalysed by monoamine oxidase: AS9A_2292.
(3) N4-Acetylaminobutanal <=> 4-Acetamidobutanoate. N4-Acetylaminobutanal + NAD+ + H2O <=> 4-Acetamidobutanoate + NADH + H+ (R05050, EC 1.2.1.3). Catalysed by aldehyde dehydrogenase (NAD+): AS9A_0791, AS9A_0993, AS9A_2267.
(4) 4-Acetamidobutanoate <=> 4-Aminobutanoate. Reaction R01987. No gene is listed for this step.

[Reaction sequence 85]
(1) Starch <=> D-Glucose 1-phosphate. Starch + Orthophosphate <=> Amylose + D-Glucose 1-phosphate (R02111, EC 2.4.1.1). Catalysed by glycogen phosphorylase: glgP (AS9A_1340).
(2) D-Glucose 1-phosphate <=> D-Glucose 6-phosphate (R08639, EC 5.4.2.2). Catalysed by phosphoglucomutase: pgmA.

[Reaction sequence 86 (genes listed for only part of it)]
(1) Lycopene <=> gamma-Carotene (R05341, EC 5.5.1.19). Catalysed by lycopene beta-cyclase: crtL (AS9A_1909).
(2) gamma-Carotene <=> beta-Carotene (R03824, EC 5.5.1.19). Catalysed by lycopene beta-cyclase: crtL.
(3) beta-Carotene => beta-Cryptoxanthin. Reaction R07558. No gene is listed for this step.
(4) beta-Cryptoxanthin => Zeaxanthin. Reaction R07559. No gene is listed for this step.

[Further reactions]
* (25R)-3alpha,7alpha,12alpha-Trihydroxy-5beta-cholestan-26-oyl-CoA <=> (25S)-3alpha,7alpha,12alpha-Trihydroxy-5beta-cholestan-26-oyl-CoA (R08734, EC 5.1.99.4). Catalysed by alpha-methylacyl-CoA racemase: AS9A_0389.
* (25R)-3alpha,7alpha-Dihydroxy-5beta-cholestanoyl-CoA <=> (25S)-3alpha,7alpha-Dihydroxy-5beta-cholestanoyl-CoA (R08739, EC 5.1.99.4). Catalysed by alpha-methylacyl-CoA racemase: AS9A_0389.
* 3-Hydroxypropionyl-CoA <=> Propenoyl-CoA. 3-Hydroxypropionyl-CoA <=> Propenoyl-CoA + H2O (R03045, EC 4.2.1.17). Catalysed by enoyl-CoA hydratase: AS9A_2603, AS9A_3231; 3-hydroxyacyl-CoA dehydrogenase / enoyl-CoA hydratase / 3-hydroxybutyryl-CoA epimerase: fadB, fadB2.
* Propenoyl-CoA <=> Propanoyl-CoA. Propanoyl-CoA + NADP+ <=> Propenoyl-CoA + NADPH + H+ (R00919, EC 1.3.1.-). Catalysed by acrylyl-CoA reductase (NADPH): AS9A_4109.
* 2-Hydroxymuconate <=> gamma-Oxalocrotonate (R03966, EC 5.3.2.6). Catalysed by 4-oxalocrotonate tautomerase: AS9A_1449.
* 2-Hydroxy-5-methyl-cis,cis-muconate <=> 2-Oxo-5-methyl-cis-muconate (R05389, EC 5.3.2.6). Catalysed by 4-oxalocrotonate tautomerase: AS9A_1449.
* OPC8-CoA <=> trans-2-Enoyl-OPC8-CoA. OPC8-CoA + FAD <=> trans-2-Enoyl-OPC8-CoA + FADH2 (R07888, EC 1.3.3.6). Catalysed by acyl-CoA oxidase: AS9A_0357.
* 3-Oxo-OPC8-CoA <=> OPC6-CoA. OPC6-CoA + Acetyl-CoA <=> CoA + 3-Oxo-OPC8-CoA (R07891, EC 2.3.1.16). Catalysed by acetyl-CoA acyltransferase: AS9A_0948, AS9A_0964, AS9A_2201, AS9A_0934, AS9A_4001.
* OPC6-CoA <=> trans-2-Enoyl-OPC6-CoA. OPC6-CoA + FAD <=> trans-2-Enoyl-OPC6-CoA + FADH2 (R07892, EC 1.3.3.6). Catalysed by acyl-CoA oxidase: AS9A_0357.
* 3-Oxo-OPC6-CoA <=> OPC4-CoA. OPC4-CoA + Acetyl-CoA <=> CoA + 3-Oxo-OPC6-CoA (R07895, EC 2.3.1.16). Catalysed by acetyl-CoA acyltransferase: AS9A_0948, AS9A_0964, AS9A_2201, AS9A_0934, AS9A_4001.
* OPC4-CoA <=> trans-2-Enoyl-OPC4-CoA. OPC4-CoA + FAD <=> trans-2-Enoyl-OPC4-CoA + FADH2 (R07896, EC 1.3.3.6). Catalysed by acyl-CoA oxidase: AS9A_0357.
* 3-Oxo-OPC4-CoA <=> (+)-7-Isojasmonic acid CoA. (+)-7-Isojasmonic acid CoA + Acetyl-CoA <=> CoA + 3-Oxo-OPC4-CoA (R07899, EC 2.3.1.16). Catalysed by acetyl-CoA acyltransferase: AS9A_0948, AS9A_0964, AS9A_2201, AS9A_0934, AS9A_4001.

Name of this pathway: Metabolic pathways - Hoyosella subflava
KEGG pathway asd01100
